iANig1029 (ZenglerLab/AspergillusGEM): Sterol Metabolism
Organism: an organism or community that the file does not name
48 reactions and 53 genes.

1. C 14 sterol reductase
   H+ + NADPH → NADP+  (_c)
   Genes: ANiger1015_10461

2. C s24 sterol reductase  endoplamic reticular, EC 1.3.1.71
   H+ + NADPH + Ergosta 5 7 22 24 28 tetraen 3beta ol → NADP+ + Ergosterol  (_r)
   Genes: ANiger1015_5305 or ANiger1015_1070 or ANiger1015_5305

3. C 4 sterol methyl oxidase  4 4 dimethylzymosterol
   3 H+ + 3 NADPH + 3 O2 → 4 H2O + 3 NADP+ + 4 Methylzymosterol intermediate 1  (_c)
   Genes: ANiger1015_5806 or ANiger1015_8309

4. C 3 sterol dehydrogenase  4 methylzymosterol, EC 5.3.3.1
   NAD+ + 4 Methylzymosterol intermediate 1 → CO2 + H+ + NADH + 4 Methylzymosterol intermediate 2  (_c)
   Genes: ANiger1015_4163n or ANiger1015_4163n or ANiger1015_4163n

5. C 3 sterol keto reductase  4 methylzymosterol, EC 1.1.1.270
   H+ + NADPH + 4 Methylzymosterol intermediate 2 → NADP+ + 4 methylzymosterol  (_c)
   Genes: ANiger1015_8825

6. C 4 sterol methyl oxidase  4 methylzymosterol
   3 H+ + 3 NADPH + 3 O2 + 4 methylzymosterol → 4 H2O + 3 NADP+ + Zymosterol intermediate 1  (_c)
   Genes: ANiger1015_5806 or ANiger1015_8309

7. C 3 sterol dehydrogenase  zymosterol, EC 5.3.3.1
   NAD+ + Zymosterol intermediate 1 → CO2 + H+ + NADH + Zymosterol intermediate 2  (_c)
   Genes: ANiger1015_4163n or ANiger1015_4163n or ANiger1015_4163n

8. C 3 sterol keto reductase  zymosterol
   H+ + NADPH + Zymosterol intermediate 2 → NADP+ + Zymosterol  (_c)
   Genes: ANiger1015_8825

9. S adenosyl methionine delta 24 sterol c methyltransferase, EC 2.1.1.41
   S-Adenosyl-L-methionine + Zymosterol → S-Adenosyl-L-homocysteine + H+ + Fecosterol  (_c)
   Genes: ANiger1015_295

10. C 8 sterol isomerase
   Fecosterol → Episterol  (_c)
   Genes: ANiger1015_1856

11. C 5 sterol desaturase
   H+ + NADPH + O2 + Episterol → 2 H2O + NADP+ + Ergosta 5 7 24 28 trienol  (_c)
   Genes: ANiger1015_7307 or ANiger1015_3923

12. C 22 sterol desaturase  NADP
   H+ + NADPH + O2 + Ergosta 5 7 24 28 trienol → 2 H2O + NADP+ + Ergosta 5 7 22 24 28 tetraen 3beta ol  (_c)
   Genes: ANiger1015_10277 or ANiger1015_9497 or ANiger1015_6300 or (ANiger1015_7837 and ANiger1015_11381) or ANiger1015_3268

13. C 22 sterol desaturase  NAD
   H+ + NADH + O2 + Ergosta 5 7 24 28 trienol → 2 H2O + NAD+ + Ergosta 5 7 22 24 28 tetraen 3beta ol  (_c)
   Genes: ANiger1015_1876 or ANiger1015_11212 or ANiger1015_1548 or ANiger1015_11511 or ANiger1015_5773 or ANiger1015_4455 or ANiger1015_5236 or ANiger1015_1548 or ANiger1015_925

14. Acyl CoAepisterol acyltransferase  yeast specific
   0.655 Hexadecenoyl-CoA (n-C16:1CoA) + 0.27 Octadecenoyl-CoA (n-C18:1CoA) + 0.02 Palmitoyl-CoA (n-C16:0CoA) + 0.03 Stearoyl-CoA (n-C18:0CoA) + 0.015 Tetradecanoyl-CoA (n-C14:0CoA) + 0.01 Episterol + 0.01 Hexacosanoyl CoA n C260CoA → CoA + 0.01 Episterol ester yeast specific  (_c)
   Genes: ANiger1015_10567

15. Episterol ester hydrolase  yeast specific
   H2O + 0.01 Episterol ester yeast specific → H+ + 0.02 Hexadecanoate (n-C16:0) + 0.655 Hexadecenoate (n-C16:1) + 0.03 Octadecanoate (n-C18:0) + 0.27 Octadecenoate (n-C18:1) + 0.015 Tetradecanoate (n-C14:0) + 0.01 Episterol + 0.01 Hexacosanoate n C260  (_c)
   Genes: ANiger1015_4226

16. Acyl CoAfecosterol acyltransferase  yeast specific
   0.655 Hexadecenoyl-CoA (n-C16:1CoA) + 0.27 Octadecenoyl-CoA (n-C18:1CoA) + 0.02 Palmitoyl-CoA (n-C16:0CoA) + 0.03 Stearoyl-CoA (n-C18:0CoA) + 0.015 Tetradecanoyl-CoA (n-C14:0CoA) + 0.01 Fecosterol + 0.01 Hexacosanoyl CoA n C260CoA → CoA + 0.01 Fecosterol ester yeast specific  (_c)
   Genes: ANiger1015_10567

17. Fecosterol ester hydrolase  yeast specific
   H2O + 0.01 Fecosterol ester yeast specific → H+ + 0.02 Hexadecanoate (n-C16:0) + 0.655 Hexadecenoate (n-C16:1) + 0.03 Octadecanoate (n-C18:0) + 0.27 Octadecenoate (n-C18:1) + 0.015 Tetradecanoate (n-C14:0) + 0.01 Fecosterol + 0.01 Hexacosanoate n C260  (_c)
   Genes: ANiger1015_4226

18. Acyl CoAzymosterol acyltransferase  yeast specific
   0.655 Hexadecenoyl-CoA (n-C16:1CoA) + 0.27 Octadecenoyl-CoA (n-C18:1CoA) + 0.02 Palmitoyl-CoA (n-C16:0CoA) + 0.03 Stearoyl-CoA (n-C18:0CoA) + 0.015 Tetradecanoyl-CoA (n-C14:0CoA) + 0.01 Hexacosanoyl CoA n C260CoA + 0.01 Zymosterol → CoA + 0.01 Zymosterol ester yeast specific  (_c)
   Genes: ANiger1015_10567

19. Zymosterol ester hydrolase  yeast specific
   H2O + 0.01 Zymosterol ester yeast specific → H+ + 0.02 Hexadecanoate (n-C16:0) + 0.655 Hexadecenoate (n-C16:1) + 0.03 Octadecanoate (n-C18:0) + 0.27 Octadecenoate (n-C18:1) + 0.015 Tetradecanoate (n-C14:0) + 0.01 Hexacosanoate n C260 + 0.01 Zymosterol  (_c)
   Genes: ANiger1015_4875 or ANiger1015_4226

20. Episterol ester hydrolase  yeast specific  extracellular
   H2O + 0.01 Episterol ester yeast specific → H+ + 0.02 Hexadecanoate (n-C16:0) + 0.655 Hexadecenoate (n-C16:1) + 0.03 Octadecanoate (n-C18:0) + 0.27 Octadecenoate (n-C18:1) + 0.015 Tetradecanoate (n-C14:0) + 0.01 Episterol + 0.01 Hexacosanoate n C260  (_e)
   Genes: ANiger1015_4226

21. Ergosterol ester hydrolase  yeast specific  extracellular
   H2O + 0.01 Ergosterol ester yeast specific → H+ + 0.02 Hexadecanoate (n-C16:0) + 0.655 Hexadecenoate (n-C16:1) + 0.03 Octadecanoate (n-C18:0) + 0.27 Octadecenoate (n-C18:1) + 0.015 Tetradecanoate (n-C14:0) + 0.01 Ergosterol + 0.01 Hexacosanoate n C260  (_e)
   Genes: ANiger1015_4226

22. Fecosterol ester hydrolase  yeast specific  extracellular
   H2O + 0.01 Fecosterol ester yeast specific → H+ + 0.02 Hexadecanoate (n-C16:0) + 0.655 Hexadecenoate (n-C16:1) + 0.03 Octadecanoate (n-C18:0) + 0.27 Octadecenoate (n-C18:1) + 0.015 Tetradecanoate (n-C14:0) + 0.01 Fecosterol + 0.01 Hexacosanoate n C260  (_e)
   Genes: ANiger1015_4226

23. Hydroxymethylglutaryl CoA reductase, EC 1.1.1.34
   CoA + 2 NADP+ + R Mevalonate ⇌ 2 H+ + 2 NADPH + Hydroxymethylglutaryl CoA  (_c)
   Genes: ANiger1015_8986 or ANiger1015_748

24. Hydroxymethylglutaryl CoA synthase, EC 2.3.3.10
   CoA + H+ + Hydroxymethylglutaryl CoA ⇌ Acetoacetyl-CoA + Acetyl-CoA + H2O  (_c)
   Genes: ANiger1015_490

25. Hydroxymethylglutaryl CoA synthase  mitochondrial, EC 2.3.3.10
   CoA + H+ + Hydroxymethylglutaryl CoA ⇌ Acetoacetyl-CoA + Acetyl-CoA + H2O  (_m)
   Genes: ANiger1015_490

26. Acyl CoAlanosterol acyltransferase  yeast specific
   0.655 Hexadecenoyl-CoA (n-C16:1CoA) + 0.27 Octadecenoyl-CoA (n-C18:1CoA) + 0.02 Palmitoyl-CoA (n-C16:0CoA) + 0.03 Stearoyl-CoA (n-C18:0CoA) + 0.015 Tetradecanoyl-CoA (n-C14:0CoA) + 0.01 Hexacosanoyl CoA n C260CoA → CoA + 0.01 Lanosterol ester yeast specific  (_c)
   Genes: ANiger1015_10567

27. Lanosterol ester hydrolase  yeast specific
   H2O + 0.01 Lanosterol ester yeast specific → H+ + 0.02 Hexadecanoate (n-C16:0) + 0.655 Hexadecenoate (n-C16:1) + 0.03 Octadecanoate (n-C18:0) + 0.27 Octadecenoate (n-C18:1) + 0.015 Tetradecanoate (n-C14:0) + 0.01 Hexacosanoate n C260  (_c)
   Genes: ANiger1015_4226

28. Lanosterol ester hydrolase  yeast specific  extracellular
   H2O + 0.01 Lanosterol ester yeast specific → H+ + 0.02 Hexadecanoate (n-C16:0) + 0.655 Hexadecenoate (n-C16:1) + 0.03 Octadecanoate (n-C18:0) + 0.27 Octadecenoate (n-C18:1) + 0.015 Tetradecanoate (n-C14:0) + 0.01 Hexacosanoate n C260 + 0.01 Lanosterol  (_e)
   Genes: ANiger1015_4226

29. Cytochrome P450 lanosterol 14 alpha demethylase  NADP
   2 H+ + 3 NADPH + 3 O2 → Formate + 4 H2O + 3 NADP+  (_c)
   Genes: ANiger1015_9414 or (ANiger1015_3268 and ANiger1015_11381) or ANiger1015_1211

30. Cytochrome P450 lanosterol 14 alpha demethylase  NAD
   2 H+ + 3 NADH + 3 O2 → Formate + 4 H2O + 3 NAD+  (_c)
   Genes: ANiger1015_9414 or (ANiger1015_3268 and ANiger1015_11381) or ANiger1015_1211

31. Lanosterol synthase, EC 5.4.99.7
   S Squalene 2 3 epoxide →  (_c)
   Genes: ANiger1015_9453 or ANiger1015_5847

32. Mevalonate kinase  atp, EC 2.7.1.36
   ATP + R Mevalonate → ADP + H+ + R 5 Phosphomevalonate  (_c)
   Genes: ANiger1015_8549

33. Phosphomevalonate kinase, EC 2.7.4.2
   ATP + R 5 Phosphomevalonate → ADP + R 5 Diphosphomevalonate  (_c)
   Genes: ANiger1015_10870 or ANiger1015_8729 or ANiger1015_967 or ANiger1015_1051

34. Diphosphomevalonate decarboxylase, EC 4.1.1.33
   ATP + R 5 Diphosphomevalonate → ADP + CO2 + Isopentenyl diphosphate + Phosphate  (_c)
   Genes: ANiger1015_8532

35. Dimethylallyltranstransferase, EC 2.5.1.1
   Dimethylallyl diphosphate + Isopentenyl diphosphate → Geranyl diphosphate + Diphosphate  (_c)
   Genes: ANiger1015_6258

36. Geranyltranstransferase, EC 2.5.1.10
   Geranyl diphosphate + Isopentenyl diphosphate → Farnesyl diphosphate + Diphosphate  (_c)
   Genes: ANiger1015_6258

37. Farnesyltranstransferase, EC 2.5.1.29
   Farnesyl diphosphate + Isopentenyl diphosphate → Diphosphate + Geranylgeranyl diphosphate  (_c)
   Genes: ANiger1015_11248 or ANiger1015_11248 or ANiger1015_7903

38. Squalene synthase, EC 2.5.1.21
   2 Farnesyl diphosphate + H+ + NADPH → NADP+ + 2 Diphosphate + Squalene  (_c)
   Genes: ANiger1015_11311 or ANiger1015_8462 or ANiger1015_8447 or ANiger1015_11067

39. Isopentenyl-diphosphate D-isomerase, EC 5.3.3.2
   Isopentenyl diphosphate ⇌ Dimethylallyl diphosphate  (_c)
   Genes: ANiger1015_937 or ANiger1015_591

40. Mevalonate kinase  ctp, EC 2.7.1.36
   CTP + R Mevalonate → CDP + H+ + R 5 Phosphomevalonate  (_c)
   Genes: ANiger1015_8595

41. Mevalonate kinase  gtp, EC 2.7.1.36
   GTP + R Mevalonate → GDP + H+ + R 5 Phosphomevalonate  (_c)
   Genes: ANiger1015_8595

42. Mevalonate kinase  utp, EC 2.7.1.36
   UTP + R Mevalonate → H+ + UDP + R 5 Phosphomevalonate  (_c)
   Genes: ANiger1015_8595

43. Squalene epoxidase  endoplasmic reticular  NADP, EC 1.14.13.132, 1.14.14.17, 1.14.99.7
   H+ + NADPH + O2 + Squalene → H2O + NADP+ + S Squalene 2 3 epoxide  (_r)
   Genes: ANiger1015_11311 or ANiger1015_8462 or ANiger1015_8447 or ANiger1015_11067

44. Squalene epoxidase  endoplasmic reticular  NAD
   H+ + NADH + O2 + Squalene → H2O + NAD+ + S Squalene 2 3 epoxide  (_r)
   Genes: ANiger1015_1876 or ANiger1015_1548 or ANiger1015_11511 or ANiger1015_5773 or ANiger1015_4455 or ANiger1015_1548

45. Zymosterol ester hydrolase  yeast specific  extracellular
   H2O + 0.01 Zymosterol ester yeast specific → H+ + 0.02 Hexadecanoate (n-C16:0) + 0.655 Hexadecenoate (n-C16:1) + 0.03 Octadecanoate (n-C18:0) + 0.27 Octadecenoate (n-C18:1) + 0.015 Tetradecanoate (n-C14:0) + 0.01 Hexacosanoate n C260 + 0.01 Zymosterol  (_e)
   Genes: ANiger1015_4226

46. Acyl CoAergosterol acyltransferase  yeast specific
   0.655 Hexadecenoyl-CoA (n-C16:1CoA) + 0.27 Octadecenoyl-CoA (n-C18:1CoA) + 0.02 Palmitoyl-CoA (n-C16:0CoA) + 0.03 Stearoyl-CoA (n-C18:0CoA) + 0.015 Tetradecanoyl-CoA (n-C14:0CoA) + 0.01 Ergosterol + 0.01 Hexacosanoyl CoA n C260CoA → CoA + 0.01 Ergosterol ester yeast specific  (_c)

47. Ergosterol ester hydrolase  yeast specific
   H2O + 0.01 Ergosterol ester yeast specific → H+ + 0.02 Hexadecanoate (n-C16:0) + 0.655 Hexadecenoate (n-C16:1) + 0.03 Octadecanoate (n-C18:0) + 0.27 Octadecenoate (n-C18:1) + 0.015 Tetradecanoate (n-C14:0) + 0.01 Ergosterol + 0.01 Hexacosanoate n C260  (_c)
   Genes: ANiger1015_4226

48. UDP glucoseergosterol glucosyltransferase, EC 2.4.1.173
   UDPglucose + Ergosterol → H+ + UDP + Ergosterol 3 beta D glucoside  (_c)
   Genes: ANiger1015_11480 or ANiger1015_4295

Genes: ANiger1015_10461, ANiger1015_10277, ANiger1015_9497, ANiger1015_6300, ANiger1015_7837, ANiger1015_11381, ANiger1015_3268, ANiger1015_1876, ANiger1015_11212, ANiger1015_1548, ANiger1015_11511, ANiger1015_5773, ANiger1015_4455, ANiger1015_5236, ANiger1015_925, ANiger1015_5305, ANiger1015_1070, ANiger1015_4163n, ANiger1015_8825, ANiger1015_5806, ANiger1015_8309, ANiger1015_7307, ANiger1015_3923, ANiger1015_1856, ANiger1015_6258, ANiger1015_8532, ANiger1015_10567, ANiger1015_4226, ANiger1015_11480, ANiger1015_4295, ANiger1015_11248, ANiger1015_7903, ANiger1015_8986, ANiger1015_748, ANiger1015_490, ANiger1015_937, ANiger1015_591, ANiger1015_9414, ANiger1015_1211, ANiger1015_9453, ANiger1015_5847, ANiger1015_8549, ANiger1015_8595, ANiger1015_10870, ANiger1015_8729, ANiger1015_967, ANiger1015_1051, ANiger1015_295, ANiger1015_11311, ANiger1015_8462, ANiger1015_8447, ANiger1015_11067, ANiger1015_4875